Aminoacyl-tRNA biosynthesis in Rhodotorula toruloides NP11
Subsystem of Rhodosporidium toruloides-GEM_v1.3.0 (ranaabarghout/kinGEMs), a genome-scale metabolic model of Rhodotorula toruloides NP11. It holds 33 reactions and 30 genes.
The model file names no subsystems; reactions are grouped by the subsystem or pathway that their identifiers have in BiGG, VMH, KEGG or MetaCyc, so a group may be only a fragment of its pathway.

reaction | equation | compartment | EC | gene rule | PMID
r_0157: alanyl-tRNA synthetase | ATP + L-alanine + tRNA(Ala) -> Ala-tRNA(Ala) + AMP + diphosphate | cytoplasm | 6.1.1.7 | RHTO_06064 | -
r_0199: amidase | 4-guanidinobutanamide + H2O -> 4-guanidinobutanoic acid + ammonium | cytoplasm | 6.3.5.7 | RHTO_05040 | -
r_0209: arginyl-tRNA synthetase | ATP + L-arginine + tRNA(Arg) -> AMP + Arg-tRNA(Arg) + diphosphate | cytoplasm | 6.1.1.19 | RHTO_02671 | -
r_0210: arginyl-tRNA synthetase | ATP + L-arginine + tRNA(Arg) -> AMP + Arg-tRNA(Arg) + diphosphate | mitochondrion | 6.1.1.19 | RHTO_02671 | -
r_0212: Asparaginyl-tRNA synthetase | ATP + L-asparagine + tRNA(Asn) -> AMP + Asn-tRNA(Asn) + diphosphate | cytoplasm | 6.1.1.22 | RHTO_04575 | -
r_0213: asparaginyl-tRNA synthetase, miotchondrial | ATP + L-asparagine + tRNA(Asn) -> AMP + Asn-tRNA(Asn) + diphosphate | mitochondrion | 6.1.1.22 | RHTO_02304 | -
r_0220: Aspartyl-tRNA synthetase | ATP + L-aspartate + tRNA(Asp) -> AMP + Asp-tRNA(Asp) + diphosphate | cytoplasm | 6.1.1.12 | RHTO_01051 | -
r_0313: cysteinyl-tRNA synthetase | ATP + L-cysteine + tRNA(Cys) -> AMP + Cys-tRNA(Cys) + diphosphate | cytoplasm | 6.1.1.16 | RHTO_07717 | -
r_0478: glutaminyl-tRNA synthetase | ATP + L-glutamine + tRNA(Gln) -> AMP + diphosphate + Gln-tRNA(Gln) | cytoplasm | 6.1.1.18 | RHTO_04465 | -
r_0479: glutamyl-tRNA synthetase | ATP + L-glutamate + tRNA(Glu) -> AMP + diphosphate + Glu-tRNA(Glu) | cytoplasm | 6.1.1.17 | RHTO_03621 | -
r_0480: glutamyl-tRNA synthetase | ATP + L-glutamate + tRNA(Glu) -> AMP + diphosphate + Glu-tRNA(Glu) | mitochondrion | 6.1.1.17 | RHTO_08004 | -
r_0512: glycyl-tRNA synthetase | ATP + L-glycine + tRNA(Gly) -> AMP + diphosphate + Gly-tRNA(Gly) | cytoplasm | 6.1.1.14 | RHTO_03126 | -
r_0539: histidyl-tRNA synthetase | ATP + L-histidine + tRNA(His) -> AMP + diphosphate + His-tRNA(His) | cytoplasm | 6.1.1.21 | RHTO_00221 | -
r_0540: histidyl-tRNA synthetase | ATP + L-histidine + tRNA(His) -> AMP + diphosphate + His-tRNA(His) | mitochondrion | 6.1.1.21 | RHTO_00221 | -
r_0665: isoleucyl-tRNA synthetase | ATP + L-isoleucine + tRNA(Ile) -> AMP + diphosphate + Ile-tRNA(Ile) | cytoplasm | 6.1.1.5 | RHTO_04405 | -
r_0666: isoleucyl-tRNA synthetase | ATP + L-isoleucine + tRNA(Ile) -> AMP + diphosphate + Ile-tRNA(Ile) | mitochondrion | 6.1.1.5 | RHTO_03176 | -
r_0701: leucyl-tRNA synthetase | ATP + L-leucine + tRNA(Leu) -> AMP + diphosphate + Leu-tRNA(Leu) | cytoplasm | 6.1.1.4 | RHTO_06477 | -
r_0711: lysyl-tRNA synthetase | ATP + L-lysine + tRNA(Lys) -> AMP + diphosphate + Lys-tRNA(Lys) | cytoplasm | 6.1.1.6 | RHTO_06035 | -
r_0712: lysyl-tRNA synthetase | ATP + L-lysine + tRNA(Lys) -> AMP + diphosphate + Lys-tRNA(Lys) | mitochondrion | 6.1.1.6 | RHTO_06035 | -
r_0729: methionyl-tRNA synthetase | ATP + L-methionine + tRNA(Met) -> AMP + diphosphate + Met-tRNA(Met) | cytoplasm | 6.1.1.10 | RHTO_06168 | -
r_0730: methionyl-tRNA synthetase | ATP + L-methionine + tRNA(Met) -> AMP + diphosphate + Met-tRNA(Met) | mitochondrion | 6.1.1.10 | RHTO_03139 | -
r_0852: phenylalanyl-tRNA synthetase | ATP + L-phenylalanine + tRNA(Phe) -> AMP + diphosphate + Phe-tRNA(Phe) | cytoplasm | 6.1.1.20 | RHTO_04871 and RHTO_06273 | -
r_0853: phenylalanyl-tRNA synthetase | ATP + L-phenylalanine + tRNA(Phe) -> AMP + diphosphate + Phe-tRNA(Phe) | mitochondrion | 6.1.1.20 | RHTO_04447 | -
r_0941: prolyl-tRNA synthetase | ATP + L-proline + tRNA(Pro) -> AMP + diphosphate + H+ + Pro-tRNA(Pro) | cytoplasm | 6.1.1.15 | RHTO_00794 | -
r_0995: seryl-tRNA synthetase | ATP + L-serine + tRNA(Ser) -> AMP + diphosphate + Ser-tRNA(Ser) | cytoplasm | 6.1.1.11 | RHTO_01083 or RHTO_06886 | -
r_1042: threonyl-tRNA synthetase | ATP + L-threonine + tRNA(Thr) -> AMP + diphosphate + Thr-tRNA(Thr) | cytoplasm | 6.1.1.3 | RHTO_00152 | -
r_1043: threonyl-tRNA synthetase | ATP + L-threonine + tRNA(Thr) -> AMP + diphosphate + Thr-tRNA(Thr) | mitochondrion | 6.1.1.3 | RHTO_00152 | -
r_1057: tryptophanyl-tRNA synthetase | ATP + L-tryptophan + tRNA(Trp) -> AMP + diphosphate + Trp-tRNA(Trp) | cytoplasm | 6.1.1.2 | RHTO_08139 | -
r_1058: tryptophanyl-tRNA synthetase | ATP + L-tryptophan + tRNA(Trp) -> AMP + diphosphate + Trp-tRNA(Trp) | mitochondrion | 6.1.1.2 | RHTO_03153 | -
r_1066: tyrosyl-tRNA synthetase | ATP + L-tyrosine + tRNA(Tyr) -> AMP + diphosphate + Tyr-tRNA(Tyr) | cytoplasm | 6.1.1.1 | RHTO_02643 | -
r_1067: tyrosyl-tRNA synthetase | ATP + L-tyrosine + tRNA(Tyr) -> AMP + diphosphate + Tyr-tRNA(Tyr) | mitochondrion | 6.1.1.1 | RHTO_06171 | -
r_1089: valyl-tRNA synthetase | ATP + L-valine + tRNA(Val) -> AMP + diphosphate + Val-tRNA(Val) | cytoplasm | 6.1.1.9 | RHTO_02531 | -
r_1090: valyl-tRNA synthetase | ATP + L-valine + tRNA(Val) -> AMP + diphosphate + Val-tRNA(Val) | mitochondrion | 6.1.1.9 | RHTO_02531 | -